Pathway: Nucleotide metabolism - Alkalilimnicola ehrlichii
KEGG pathway aeh01232
Organism: Alkalilimnicola ehrlichii (Prokaryotes > Bacteria > other Gammaproteobacteria > Alkalilimnicola)
Derived from the reference map by orthology, which does not show that the pathway is active here.
Class: Pathway map

## Deoxyribonucleotide biosynthesis, ADP/GDP/CDP/UDP => dATP/dGTP/dCTP/dUTP (module M00053, complete in this genome)
1) ADP => dADP. dADP + Thioredoxin disulfide + H2O <=> Thioredoxin + ADP (R02017, EC 1.17.4.1). Catalysed by ribonucleoside-diphosphate reductase alpha chain: Mlg_1471, Mlg_2102; ribonucleoside-diphosphate reductase beta chain: Mlg_2103.
2) dADP <=> dATP. ATP + dADP <=> ADP + dATP (R01137, EC 2.7.4.6). Catalysed by nucleoside-diphosphate kinase: Mlg_1248.
3) New starting compound: GDP => dGDP. dGDP + Thioredoxin disulfide + H2O <=> GDP + Thioredoxin (R02019, EC 1.17.4.1). Catalysed by ribonucleoside-diphosphate reductase alpha chain: Mlg_1471, Mlg_2102; ribonucleoside-diphosphate reductase beta chain: Mlg_2103.
4) dGDP <=> dGTP. ATP + dGDP <=> ADP + dGTP (R01857, EC 2.7.4.6). Catalysed by nucleoside-diphosphate kinase: Mlg_1248.
5) New starting compound: CDP => dCDP. dCDP + Thioredoxin disulfide + H2O <=> Thioredoxin + CDP (R02024, EC 1.17.4.1). Catalysed by ribonucleoside-diphosphate reductase alpha chain: Mlg_1471, Mlg_2102; ribonucleoside-diphosphate reductase beta chain: Mlg_2103.
6) dCDP <=> dCTP. ATP + dCDP <=> ADP + dCTP (R02326, EC 2.7.4.6). Catalysed by nucleoside-diphosphate kinase: Mlg_1248.
7) New starting compound: UDP <=> dUDP. dUDP + Thioredoxin disulfide + H2O <=> Thioredoxin + UDP (R02018, EC 1.17.4.1). Catalysed by ribonucleoside-diphosphate reductase alpha chain: Mlg_1471, Mlg_2102; ribonucleoside-diphosphate reductase beta chain: Mlg_2103.
8) dUDP <=> dUTP. ATP + dUDP <=> ADP + dUTP (R02331, EC 2.7.4.6). Catalysed by nucleoside-diphosphate kinase: Mlg_1248.

## Pyrimidine deoxyribonucleotide biosynthesis, UDP => dTTP (module M00938, complete in this genome)
1) UDP <=> dUDP. Reaction R02018 (Mlg_1471, Mlg_2102, Mlg_2103), as in step 7 of module M00053.
2) dUDP <=> dUTP. Reaction R02331 (Mlg_1248), as in step 8 of module M00053.
3) dUTP => dUMP. dUTP + H2O <=> dUMP + Diphosphate (R02100, EC 3.6.1.23). Catalysed by dUTP diphosphatase: Mlg_2846.
4) dUMP => dTMP. dUMP + 5,10-Methylenetetrahydrofolate <=> Dihydrofolate + dTMP (R02101, EC 2.1.1.45). Catalysed by thymidylate synthase: Mlg_0371.
5) dTMP => dTDP. ATP + dTMP <=> ADP + dTDP (R02094, EC 2.7.4.9). Catalysed by dTMP kinase: Mlg_1416.
6) dTDP <=> dTTP. ATP + dTDP <=> ADP + dTTP (R02093, EC 2.7.4.6). Catalysed by nucleoside-diphosphate kinase: Mlg_1248.

## Guanine ribonucleotide biosynthesis, IMP => GDP,GTP (module M00050, complete in this genome)
1) IMP => Xanthosine 5'-phosphate. IMP + NAD+ + H2O <=> Xanthosine 5'-phosphate + NADH + H+ (R01130, EC 1.1.1.205). Catalysed by IMP dehydrogenase: Mlg_1014.
2) Xanthosine 5'-phosphate => GMP. ATP + Xanthosine 5'-phosphate + Ammonia <=> AMP + Diphosphate + GMP (R01230, EC 6.3.5.2). Catalysed by GMP synthase (glutamine-hydrolysing): Mlg_1016, Mlg_1607, Mlg_1637. Alternatively: ATP + Xanthosine 5'-phosphate + L-Glutamine + H2O <=> AMP + Diphosphate + GMP + L-Glutamate (R01231, EC 6.3.5.2). Catalysed by GMP synthase (glutamine-hydrolysing): Mlg_1016, Mlg_1607, Mlg_1637.
3) GMP <=> GDP. ATP + GMP <=> ADP + GDP (R00332, EC 2.7.4.8). Catalysed by guanylate kinase: Mlg_2444.
4) GDP <=> GTP. ATP + GDP <=> ADP + GTP (R00330, EC 2.7.4.6). Catalysed by nucleoside-diphosphate kinase: Mlg_1248.

## Pyrimidine ribonucleotide biosynthesis, UMP => UDP/UTP,CDP/CTP (module M00052, complete in this genome)
1) UMP <=> UDP. ATP + UMP <=> ADP + UDP (R00158, EC 2.7.4.22). Catalysed by uridylate kinase: Mlg_1861.
2) UDP <=> UTP. ATP + UDP <=> ADP + UTP (R00156, EC 2.7.4.6). Catalysed by nucleoside-diphosphate kinase: Mlg_1248.
3) UTP => CTP. ATP + UTP + Ammonia <=> ADP + Orthophosphate + CTP (R00571, EC 6.3.4.2). Catalysed by CTP synthase: Mlg_1841. Alternatively: ATP + UTP + L-Glutamine + H2O <=> ADP + Orthophosphate + CTP + L-Glutamate (R00573, EC 6.3.4.2). Catalysed by CTP synthase: Mlg_1841.
4) CTP <=> CDP. ATP + CDP <=> ADP + CTP (R00570, EC 2.7.4.6). Catalysed by nucleoside-diphosphate kinase: Mlg_1248.

## Adenine ribonucleotide biosynthesis, IMP => ADP,ATP (module M00049, complete in this genome)
1) IMP => N6-(1,2-Dicarboxyethyl)-AMP. GTP + IMP + L-Aspartate <=> GDP + Orthophosphate + N6-(1,2-Dicarboxyethyl)-AMP (R01135, EC 6.3.4.4). Catalysed by adenylosuccinate synthase: Mlg_0578.
2) N6-(1,2-Dicarboxyethyl)-AMP => AMP. N6-(1,2-Dicarboxyethyl)-AMP <=> Fumarate + AMP (R01083, EC 4.3.2.2). Catalysed by adenylosuccinate lyase: Mlg_1358.
3) AMP <=> ADP. ATP + AMP <=> 2 ADP (R00127, EC 2.7.4.3). Catalysed by adenylate kinase: Mlg_1256.
4) ADP <=> ATP. ATP + NDP <=> ADP + Nucleoside triphosphate (R00331, EC 2.7.4.6). Catalysed by nucleoside-diphosphate kinase: Mlg_1248.

## Adenine ribonucleotide degradation, AMP => Urate (module M00958, partly present)
1) AMP => IMP. Reaction R00181. No gene is listed for this step.
2) IMP => Inosine. IMP + H2O <=> Inosine + Orthophosphate (R01126, EC 3.1.3.5, 3.1.3.-). Catalysed by 5'/3'-nucleotidase: Mlg_1829; GMP/IMP 5'-nucleotidase: Mlg_0369.
3) From the substrate of step 1: AMP => Adenosine. AMP + H2O <=> Adenosine + Orthophosphate (R00183, EC 3.1.3.5). Catalysed by 5'/3'-nucleotidase: Mlg_1829.
4) Adenosine => Inosine. Adenosine + H2O <=> Inosine + Ammonia (R01560, EC 3.5.4.4). Catalysed by purine-nucleoside/S-methyl-5'-thioadenosine phosphorylase / adenosine deaminase: Mlg_2557.
5) Inosine <=> Hypoxanthine. Inosine + Orthophosphate <=> Hypoxanthine + alpha-D-Ribose 1-phosphate (R01863, EC 2.4.2.1). Catalysed by purine-nucleoside/S-methyl-5'-thioadenosine phosphorylase / adenosine deaminase: Mlg_2557.
6) Hypoxanthine => Xanthine. Reaction R01768 or R01769. No gene is listed for this step.
7) Xanthine => Urate. Reaction R02103 or R02107. No gene is listed for this step.

## Guanine ribonucleotide degradation, GMP => Urate (module M00959, partly present)
1) GMP => Guanosine. GMP + H2O <=> Guanosine + Orthophosphate (R01227, EC 3.1.3.5, 3.1.3.-). Catalysed by 5'/3'-nucleotidase: Mlg_1829; GMP/IMP 5'-nucleotidase: Mlg_0369.
2) Guanosine <=> Guanine. Guanosine + Orthophosphate <=> Guanine + alpha-D-Ribose 1-phosphate (R02147, EC 2.4.2.1). Catalysed by purine-nucleoside/S-methyl-5'-thioadenosine phosphorylase / adenosine deaminase: Mlg_2557.
3) Guanine => Xanthine. Reaction R01676. No gene is listed for this step.
4) Xanthine => Urate. Reaction R02103 or R02107. No gene is listed for this step.

## Further reactions
  Hypoxanthine => IMP. IMP + Diphosphate <=> Hypoxanthine + 5-Phospho-alpha-D-ribose 1-diphosphate (R01132, EC 2.4.2.8). Catalysed by hypoxanthine phosphoribosyltransferase: Mlg_1328.
  dGTP => Deoxyguanosine. dGTP + H2O <=> Deoxyguanosine + Triphosphate (R01856, EC 3.1.5.1). Catalysed by dGTPase: Mlg_1929.
  dGMP => Deoxyguanosine. dGMP + H2O <=> Deoxyguanosine + Orthophosphate (R01968, EC 3.1.3.5). Catalysed by 5'/3'-nucleotidase: Mlg_1829.
  Guanine => GMP. GMP + Diphosphate <=> Guanine + 5-Phospho-alpha-D-ribose 1-diphosphate (R01229, EC 2.4.2.8). Catalysed by hypoxanthine phosphoribosyltransferase: Mlg_1328.
  dGMP <=> dGDP. ATP + dGMP <=> ADP + dGDP (R02090, EC 2.7.4.8). Catalysed by guanylate kinase: Mlg_2444.
  Uracil => UMP. UMP + Diphosphate <=> Uracil + 5-Phospho-alpha-D-ribose 1-diphosphate (R00966, EC 2.4.2.9). Catalysed by pyrimidine operon attenuation protein / uracil phosphoribosyltransferase: Mlg_0347.
  UMP => Uridine. UMP + H2O <=> Uridine + Orthophosphate (R00963, EC 3.1.3.5). Catalysed by 5'/3'-nucleotidase: Mlg_1829.
  CMP => Cytidine. CMP + H2O <=> Cytidine + Orthophosphate (R00511, EC 3.1.3.5). Catalysed by 5'/3'-nucleotidase: Mlg_1829.
  CMP <=> CDP. ATP + CMP <=> ADP + CDP (R00512, EC 2.7.4.25). Catalysed by CMP/dCMP kinase: Mlg_0930.
  dUMP => dUDP. ATP + dUMP <=> ADP + dUDP (R02098, EC 2.7.4.9). Catalysed by dTMP kinase: Mlg_1416.
  dUMP => Deoxyuridine. dUMP + H2O <=> Deoxyuridine + Orthophosphate (R02102, EC 3.1.3.5). Catalysed by 5'/3'-nucleotidase: Mlg_1829.
  dCMP => Deoxycytidine. dCMP + H2O <=> Deoxycytidine + Orthophosphate (R01664, EC 3.1.3.5). Catalysed by 5'/3'-nucleotidase: Mlg_1829.
  dCMP <=> dCDP. ATP + dCMP <=> ADP + dCDP (R01665, EC 2.7.4.25). Catalysed by CMP/dCMP kinase: Mlg_0930.
  dCTP => dUTP. dCTP + H2O <=> dUTP + Ammonia (R02325, EC 3.5.4.13). Catalysed by dCTP deaminase: Mlg_0825.
  dTMP => Thymidine. dTMP + H2O <=> Thymidine + Orthophosphate (R01569, EC 3.1.3.5). Catalysed by 5'/3'-nucleotidase: Mlg_1829.
  dTTP => dTMP. dTTP + H2O <=> dTMP + Diphosphate (R11323, EC 3.6.1.9, 3.6.1.-). Catalysed by nucleoside triphosphate diphosphatase: Mlg_1457; nucleoside triphosphate pyrophosphatase: Mlg_0408.
  Adenosine <=> Adenine. Adenosine + Orthophosphate <=> Adenine + alpha-D-Ribose 1-phosphate (R01561, EC 2.4.2.1). Catalysed by purine-nucleoside/S-methyl-5'-thioadenosine phosphorylase / adenosine deaminase: Mlg_2557.
  Xanthine => Xanthosine 5'-phosphate. Xanthosine 5'-phosphate + Diphosphate <=> Xanthine + 5-Phospho-alpha-D-ribose 1-diphosphate (R02142, EC 2.4.2.8). Catalysed by hypoxanthine phosphoribosyltransferase: Mlg_1328.
  Xanthosine 5'-phosphate => Xanthosine. Xanthosine 5'-phosphate + H2O <=> Xanthosine + Orthophosphate (R02719, EC 3.1.3.5). Catalysed by 5'/3'-nucleotidase: Mlg_1829.
  ATP => AMP. ATP + H2O <=> AMP + Diphosphate (R00087, EC 3.6.1.9). Catalysed by nucleoside triphosphate diphosphatase: Mlg_1457.
  GTP => GMP. GTP + H2O <=> GMP + Diphosphate (R00426, EC 3.6.1.9). Catalysed by nucleoside triphosphate diphosphatase: Mlg_1457.
  UTP => UMP. UTP + H2O <=> UMP + Diphosphate (R00662, EC 3.6.1.9, 3.6.1.-). Catalysed by nucleoside triphosphate diphosphatase: Mlg_1457; nucleoside triphosphate pyrophosphatase: Mlg_0408.
  CTP => CMP. CTP + H2O <=> CMP + Diphosphate (R00515, EC 3.6.1.9, 3.6.1.-). Catalysed by nucleoside triphosphate diphosphatase: Mlg_1457; nucleoside triphosphate pyrophosphatase: Mlg_0408.
  XTP => Xanthosine 5'-phosphate. XTP + H2O <=> Xanthosine 5'-phosphate + Diphosphate (R02720, EC 3.6.1.66). Catalysed by XTP/dITP diphosphohydrolase: Mlg_2447.
  dIDP <=> dITP. ATP + dIDP <=> ADP + dITP (R03530, EC 2.7.4.6). Catalysed by nucleoside-diphosphate kinase: Mlg_1248.
  dITP => 2'-Deoxyinosine 5'-phosphate. dITP + H2O <=> 2'-Deoxyinosine 5'-phosphate + Diphosphate (R03531, EC 3.6.1.66). Catalysed by XTP/dITP diphosphohydrolase: Mlg_2447.
  2'-Deoxyinosine 5'-phosphate => Deoxyinosine. 2'-Deoxyinosine 5'-phosphate + H2O <=> Deoxyinosine + Orthophosphate (R12958, EC 3.1.3.5). Catalysed by 5'/3'-nucleotidase: Mlg_1829.
  IDP <=> ITP. ATP + IDP <=> ADP + ITP (R00722, EC 2.7.4.6). Catalysed by nucleoside-diphosphate kinase: Mlg_1248.
  dAMP <=> dADP. ATP + dAMP <=> ADP + dADP (R01547, EC 2.7.4.3). Catalysed by adenylate kinase: Mlg_1256.
  dAMP => Deoxyadenosine. dAMP + H2O <=> Deoxyadenosine + Orthophosphate (R02088, EC 3.1.3.5). Catalysed by 5'/3'-nucleotidase: Mlg_1829.

## Modules complete in this genome
  Adenine ribonucleotide biosynthesis, IMP => ADP,ATP (M00049)
  Guanine ribonucleotide biosynthesis, IMP => GDP,GTP (M00050)
  Pyrimidine ribonucleotide biosynthesis, UMP => UDP/UTP,CDP/CTP (M00052)
  Deoxyribonucleotide biosynthesis, ADP/GDP/CDP/UDP => dATP/dGTP/dCTP/dUTP (M00053)
  Pyrimidine deoxyribonucleotide biosynthesis, UDP => dTTP (M00938)
